AGORA2 Helicobacter pylori Shi169: Vitamin B6 metabolism
Organism: Helicobacter pylori Shi169
12 reactions and 13 genes.
Reactions are grouped by the subsystem they have in other AGORA2 strains.

- D-Erythrose 4-phosphate + H2O + NAD+ ⇌ 4-Phospho-D-erythronate + 2 H+ + NADH in the cytoplasm. Erythrose 4-phosphate dehydrogenase (EC 1.2.1.72), encoded by 1163741.3.1351.peg or 1163741.3.939.peg.
- 4-Phospho-D-erythronate + NAD+ ⇌ H+ + NADH + 2-Oxo-3-hydroxy-4-phosphobutanoate in the cytoplasm. Erythronate 4-phosphate (4per) dehydrogenase (EC 1.1.1.290), encoded by 1163741.3.1050_4.peg or 1163741.3.94_4.peg.
- L-glutamate + 2-Oxo-3-hydroxy-4-phosphobutanoate ⇌ 2-Oxoglutarate + O-Phospho-4-hydroxy-L-threonine in the cytoplasm. O-Phospho-4-hydroxy-L-threonine:2-oxoglutarate aminotransferase (EC 2.6.1.52), encoded by 1163741.3.756.peg.
- H2O + O-Phospho-4-hydroxy-L-threonine → 4-Hydroxy-L-threonine + phosphate in the cytoplasm. 4-Hydroxy-L-threonine synthase (EC 4.2.3.1), encoded by WP_001117269.1 or HPSH169_RS00475.
- NAD+ + O-Phospho-4-hydroxy-L-threonine ⇌ 2-Amino-3-oxo-4-phosphonooxybutyrate + H+ + NADH in the cytoplasm. NAD-dependent threonine 4-phosphate dehydrogenase (EC 1.1.1.262), encoded by 1163741.3.1600_6.peg.
- 2-Amino-3-oxo-4-phosphonooxybutyrate + H+ → 3-Amino-2-oxopropyl phosphate + CO2 in the cytoplasm. 4-hydroxythreonine-4-phosphate dehydrogenase (EC 1.1.1.262), encoded by HPSH169_RS07785 or WP_001075016.1.
- 3-Amino-2-oxopropyl phosphate + 1-deoxy-D-xylulose 5-phosphate → 2 H2O + H+ + Pyridoxine 5-phosphate + phosphate in the cytoplasm. pyridoxine 5-phosphate synthase (EC 2.6.99.2), encoded by 1163741.3.1599.peg.
- NAD+ + O-Phospho-4-hydroxy-L-threonine ⇌ 3-Amino-2-oxopropyl phosphate + CO2 + NADH in the cytoplasm. 4-(phosphonooxy)threonine:NAD oxidoreductase, encoded by HPSH169_RS07785 or WP_001075016.1.
- Glyceraldehyde 3-phosphate + L-glutamine + D-ribulose 5-phosphate(2-) → L-glutamate + 3 H2O + H+ + phosphate + Pyridoxal 5-phosphate in the cytoplasm. Pyridoxine biosynthesis glutamine amidotransferase (EC 2.4.2.-), no gene assigned.
- ATP + Pyridoxamine → ADP + H+ + Pyridoxamine 5-phosphate in the cytoplasm. Pyridoxamine Kinase (EC 2.7.1.35), encoded by WP_000261697.1 or HPSH169_RS02120.
- ATP + Pyridoxal → ADP + H+ + Pyridoxal 5-phosphate in the cytoplasm. Pyridoxal Kinase (EC 2.7.1.35), encoded by WP_000261697.1 or HPSH169_RS02120.
- ATP + Pyridoxine → ADP + H+ + Pyridoxine 5-phosphate in the cytoplasm. Pyridoxine Kinase (EC 2.7.1.35), encoded by HPSH169_RS02120 or WP_000261697.1.

Genes: WP_001117269.1, HPSH169_RS00475, HPSH169_RS07785, WP_001075016.1, 1163741.3.1351.peg, 1163741.3.939.peg, 1163741.3.756.peg, 1163741.3.1599.peg, 1163741.3.1050_4.peg, 1163741.3.94_4.peg, 1163741.3.1600_6.peg, WP_000261697.1, HPSH169_RS02120